iCTH669 (Wheaties91/ctherm_tsacch_coculture): Membrane Lipid Metabolism
Organism: an organism or community that the file does not name
11 reactions and 7 genes.
The model file names no subsystems; reactions are grouped by the subsystem or pathway that their identifiers have in BiGG, VMH, KEGG or MetaCyc, so a group may be only a fragment of its pathway.

1. 3-hydroxyacyl-CoA dehydratase (3-hydroxydodecanoyl-CoA) (ECOAH5), EC 4.2.1.17, 4.2.1.74
   S 3 Hydroxydodecanoyl CoA c <-> H2O_c + 2E Dodecenoyl CoA c  (cytosol)
   Genes: GenBank_Enoyl__CoA_hydratase/isomerase_Clo1313_2312

2. Acetyl-CoA carboxylase (ACCOAC), EC 6.4.1.2
   Acetyl CoA c + ATP_c + CO2_c + H2O_c -> ADP_c + 2 H plus c + Malonyl CoA c + Phosphate_c  (cytosol)
   Genes: GenBank_carboxyl_transferase_Clo1313_1526

3. 3-hydroxyacyl-CoA dehydratase (3-hydroxybutanoyl-CoA) (ECOAH1), EC 4.2.1.17, 4.2.1.55
   Crotonyl CoA c + H2O_c + H plus c <-> 3 Hydroxybutanoyl CoA c  (cytosol)
   Genes: GenBank_Enoyl__CoA_hydratase/isomerase_Clo1313_2312

4. Beta-ketoacyl-ACP synthase (KAS14), EC 2.3.1.41, 2.3.1.85, 2.3.1.86, 2.3.1.179
   Acetyl ACP c + H plus c + Malonyl acyl carrierprotein c -> acyl carrier protein (ACP) + Acetoacetyl ACP c + CO2_c  (cytosol)
   Genes: GenBank_3__oxoacyl__acyl__carrier__protein_synthase_2_Clo1313_1285 or GenBank_3__oxoacyl__acyl__carrier__protein_synthase_III_Clo1313_1281 or GenBank_Beta__ketoacyl__acyl__carrier__protein_synthase_I_Clo1313_2100 or GenBank_Beta__ketoacyl__acyl__carrier__protein_synthase_I_Clo1313_2102

5. Acetyl-CoA ACP transacylase (ACOATA), EC 2.3.1.38, 2.3.1.85, 2.3.1.86, 2.3.1.180
   acyl carrier protein (ACP) + Acetyl CoA c -> Acetyl ACP c + CoA_c  (cytosol)
   Genes: GenBank_3__oxoacyl__acyl__carrier__protein_synthase_III_Clo1313_1281 or GenBank_Beta__ketoacyl__acyl__carrier__protein_synthase_I_Clo1313_2100 or GenBank_Beta__ketoacyl__acyl__carrier__protein_synthase_I_Clo1313_2102

6. Malonyl-CoA-ACP transacylase (MCOATA), EC 2.3.1.39, 2.3.1.85, 2.3.1.86
   acyl carrier protein (ACP) + Malonyl CoA c -> CoA_c + Malonyl acyl carrierprotein c  (cytosol)
   Genes: GenBank_malonyl_CoA__acyl_carrier_protein_transacylase_Clo1313_1282

7. 3 hydroxyacyl CoA dehydratase  3 hydroxyhexadecanoyl CoA (ECOAH7), EC 4.2.1.17, 4.2.1.74
   S 3 Hydroxyhexadecanoyl CoA c <-> H2O_c + 2E Hexadecenoyl CoA c  (cytosol)
   Genes: GenBank_Enoyl__CoA_hydratase/isomerase_Clo1313_2312

8. 3-hydroxyacyl-CoA dehydratase (3-hydroxytetradecanoyl-CoA) (ECOAH6), EC 4.2.1.17, 4.2.1.74
   S 3 Hydroxytetradecanoyl CoA c <-> H2O_c + 2E Tetradecenoyl CoA c  (cytosol)
   Genes: GenBank_Enoyl__CoA_hydratase/isomerase_Clo1313_2312

9. 3 hydroxyacyl CoA dehydratase  3 hydroxydecanoyl CoA (ECOAH4), EC 4.2.1.17, 4.2.1.74
   S Hydroxydecanoyl CoA c <-> 2E Decenoyl CoA c + H2O_c  (cytosol)
   Genes: GenBank_Enoyl__CoA_hydratase/isomerase_Clo1313_2312

10. 3-hydroxyacyl-CoA dehydratase (3-hydroxyoctanoyl-CoA) (ECOAH3), EC 4.2.1.17, 4.2.1.74
   S Hydroxyoctanoyl CoA c <-> H2O_c + 2E Octenoyl CoA c  (cytosol)
   Genes: GenBank_Enoyl__CoA_hydratase/isomerase_Clo1313_2312

11. 3-hydroxyacyl-CoA dehydratase (3-hydroxyhexanoyl-CoA) (ECOAH2), EC 4.2.1.17, 4.2.1.74
   S Hydroxyhexanoyl CoA c <-> H2O_c + 2E Hexenoyl CoA c  (cytosol)
   Genes: GenBank_Enoyl__CoA_hydratase/isomerase_Clo1313_2312

Genes: GenBank_carboxyl_transferase_Clo1313_1526, GenBank_3__oxoacyl__acyl__carrier__protein_synthase_III_Clo1313_1281, GenBank_Beta__ketoacyl__acyl__carrier__protein_synthase_I_Clo1313_2100, GenBank_Beta__ketoacyl__acyl__carrier__protein_synthase_I_Clo1313_2102, GenBank_malonyl_CoA__acyl_carrier_protein_transacylase_Clo1313_1282, GenBank_Enoyl__CoA_hydratase/isomerase_Clo1313_2312, GenBank_3__oxoacyl__acyl__carrier__protein_synthase_2_Clo1313_1285